A KEGG organism pathway
Organism: Stenotrophomonas sp. ASS1 (Prokaryotes > Bacteria > other Gammaproteobacteria > Stenotrophomonas)
Genes are placed on KEGG's reference pathway by orthology. The organism may not use every step.

## Reactions
5-Carboxy-2-pentenoyl-CoA => (3S)-3-Hydroxyadipyl-CoA. 5-Carboxy-2-pentenoyl-CoA + H2O <=> (3S)-3-Hydroxyadipyl-CoA (R06942, EC 4.2.1.17). Catalysed by 3-hydroxyacyl-CoA dehydrogenase / enoyl-CoA hydratase / 3-hydroxybutyryl-CoA epimerase: MG068_15395.
(3S)-3-Hydroxyadipyl-CoA => 3-Oxoadipyl-CoA. (3S)-3-Hydroxyadipyl-CoA + NAD+ <=> 3-Oxoadipyl-CoA + NADH + H+ (R06941, EC 1.1.1.35). Catalysed by 3-hydroxyacyl-CoA dehydrogenase / enoyl-CoA hydratase / 3-hydroxybutyryl-CoA epimerase: MG068_15395.

The pathway described above: Caprolactam degradation - Stenotrophomonas sp. ASS1
KEGG pathway stes00930
Class: Metabolism > Xenobiotics biodegradation and metabolism
